GCA_025147325.1 (dienerlab/2026_strain_course): L-tyrosine biosynthesis II
Organism: an organism or community that the file does not name
3 reactions and 3 genes.

- Chorismate => Prephenate in the cytosol. Chorismate pyruvatemutase (EC 5.4.99.5), encoded by CP102262_1_1252.
- Oxaloacetate + Pretyrosine <=> L-Aspartate + Prephenate in the cytosol. L-arogenate:2-oxoglutarate aminotransferase (EC 2.6.1.1, 2.6.1.57, 2.6.1.27), encoded by CP102262_1_1088 or CP102262_1_1564.
- 2-Oxoglutarate + Pretyrosine <=> L-Glutamate + Prephenate in the cytosol. L-arogenate:2-oxoglutarate aminotransferase (EC 2.6.1.79), encoded by CP102262_1_1088.